One subsystem of Path2Models BMID000000140878, a genome-scale metabolic model of Eggerthella lenta (strain ATCC 25559 / DSM 2243 / JCM 9979 / NCTC 11813 / VPI 0255): 43 reactions and 9 genes.
The model assigns no subsystems; reactions are grouped by the KEGG pathway of their KEGG reaction, so a group may be only a fragment of its pathway. Arrows are two-way because the pipeline did not curate directions.

1. Hexadecanoyl-[acyl-carrier protein]:malonyl-CoA C-acyltransferase(decarboxylating, oxoacyl- and enoyl-reducing), EC 1.3.1.9, 2.3.1.86
   H(+) + NADH(2-) + trans-Hexadec-2-enoyl-[acp] ⇌ NAD(+) + palmitoyl-[acyl-carrier protein]  (intracellular)
   Genes: Elen_1989

2. R07762, EC 2.3.1.179, 2.3.1.199, 2.3.1.41
   CO(2) + 3-Oxostearoyl-[acp] + holo-[acyl-carrier protein] ⇌ carboxyacetyl-[acyl-carrier protein] + palmitoyl-[acyl-carrier protein]  (intracellular)
   Genes: Elen_1986

3. Hexadecanoyl-[acyl-carrier protein:malonyl-CoA C-acyltransferase(decarboxylating, oxoacyl- and enoyl-reducing and thioester-hydrolysing), EC 1.3.1.10, 2.3.1.85
   H(+) + trans-Hexadec-2-enoyl-[acp] + NADPH ⇌ NADP(+) + palmitoyl-[acyl-carrier protein]  (intracellular)
   Genes: Elen_1989

4. R07763, EC 1.1.1.100
   H(+) + 3-Oxostearoyl-[acp] + NADPH ⇌ 3-Hydroxyoctadecanoyl-[acp] + NADP(+)  (intracellular)
   Genes: Elen_1987

5. R07764, EC 4.2.1.134
   H2O + (2E)-Octadecenoyl-[acp] ⇌ 3-Hydroxyoctadecanoyl-[acp]  (intracellular)
   Genes: Elen_1985

6. (3R)-3-Hydroxypalmitoyl-[acyl-carrier-protein]:NADP+ oxidoreductase, EC 1.1.1.100, 2.3.1.85, 2.3.1.86
   H(+) + 3-oxopalmitoyl-[acyl-carrier protein] + NADPH ⇌ (3R)-3-Hydroxypalmitoyl-[acyl-carrier protein] + NADP(+)  (intracellular)
   Genes: Elen_1987

7. (3R)-3-Hydroxypalmitoyl-[acyl-carrier-protein] hydro-lyase, EC 2.3.1.85, 2.3.1.86, 4.2.1.59, 4.2.1.61
   H2O + trans-Hexadec-2-enoyl-[acp] ⇌ (3R)-3-Hydroxypalmitoyl-[acyl-carrier protein]  (intracellular)
   Genes: Elen_1985

8. (3R)-3-Hydroxytetradecanoyl-[acyl-carrier-protein]:NADP+ oxidoreductase, EC 1.1.1.100, 2.3.1.85, 2.3.1.86
   H(+) + 3-Oxotetradecanoyl-[acp] + NADPH ⇌ (3R)-3-Hydroxytetradecanoyl-[acyl-carrier protein] + NADP(+)  (intracellular)
   Genes: Elen_1987

9. (3R)-3-Hydroxypalmitoyl-[acyl-carrier-protein] hydro-lyase, EC 2.3.1.85, 2.3.1.86, 4.2.1.59, 4.2.1.61
   H2O + trans-Tetradec-2-enoyl-[acp] ⇌ (3R)-3-Hydroxytetradecanoyl-[acyl-carrier protein]  (intracellular)
   Genes: Elen_1985

10. (3R)-3-Hydroxydodecanoyl-[acyl-carrier-protein]:NADP+ oxidoreductase, EC 1.1.1.100, 2.3.1.85, 2.3.1.86
   H(+) + 3-Oxododecanoyl-[acp] + NADPH ⇌ (R)-3-Hydroxydodecanoyl-[acp] + NADP(+)  (intracellular)
   Genes: Elen_1987

11. (3R)-3-Hydroxybutanoyl-[acyl-carrier-protein] hydro-lyase, EC 2.3.1.85, 2.3.1.86, 4.2.1.58, 4.2.1.59, 4.2.1.60, 4.2.1.61
   H2O + trans-Dodec-2-enoyl-[acp] ⇌ (R)-3-Hydroxydodecanoyl-[acp]  (intracellular)
   Genes: Elen_1985

12. (3R)-3-Hydroxydecanoyl-[acyl-carrier-protein]:NADP+ oxidoreductase, EC 1.1.1.100, 2.3.1.85, 2.3.1.86
   H(+) + 3-Oxodecanoyl-[acp] + NADPH ⇌ (3R)-3-Hydroxydecanoyl-[acyl-carrier protein] + NADP(+)  (intracellular)
   Genes: Elen_1987

13. (3R)-3-Hydroxybutanoyl-[acyl-carrier-protein] hydro-lyase, EC 2.3.1.85, 2.3.1.86, 4.2.1.58, 4.2.1.59, 4.2.1.60, 4.2.1.61
   H2O + trans-Dec-2-enoyl-[acp] ⇌ (3R)-3-Hydroxydecanoyl-[acyl-carrier protein]  (intracellular)
   Genes: Elen_1985

14. (3R)-3-Hydroxyoctanoyl-[acyl-carrier-protein]:NADP+ oxidoreductase, EC 1.1.1.100, 2.3.1.85, 2.3.1.86
   H(+) + 3-Oxooctanoyl-[acp] + NADPH ⇌ (3R)-3-Hydroxyoctanoyl-[acyl-carrier protein] + NADP(+)  (intracellular)
   Genes: Elen_1987

15. (3R)-3-Hydroxybutanoyl-[acyl-carrier-protein] hydro-lyase, EC 2.3.1.85, 2.3.1.86, 4.2.1.58, 4.2.1.59, 4.2.1.61
   H2O + trans-Oct-2-enoyl-[acp] ⇌ (3R)-3-Hydroxyoctanoyl-[acyl-carrier protein]  (intracellular)
   Genes: Elen_1985

16. (3R)-3-Hydroxyhexanoyl-[acyl-carrier-protein]:NADP+ oxidoreductase, EC 1.1.1.100, 2.3.1.85, 2.3.1.86
   H(+) + 3-Oxohexanoyl-[acp] + NADPH ⇌ (R)-3-Hydroxyhexanoyl-[acp] + NADP(+)  (intracellular)
   Genes: Elen_1987

17. (3R)-3-Hydroxybutanoyl-[acyl-carrier-protein] hydro-lyase, EC 2.3.1.85, 2.3.1.86, 4.2.1.58, 4.2.1.59
   H2O + trans-Hex-2-enoyl-[acp] ⇌ (R)-3-Hydroxyhexanoyl-[acp]  (intracellular)
   Genes: Elen_1985

18. (3R)-3-Hydroxybutanoyl-[acyl-carrier protein]:NADP+ oxidoreductase, EC 1.1.1.100, 2.3.1.85, 2.3.1.86
   H(+) + acetoacetyl-[acyl-carrier protein] + NADPH ⇌ NADP(+) + (3R)-3-Hydroxybutanoyl-[acyl-carrier protein]  (intracellular)
   Genes: Elen_1987

19. (3R)-3-Hydroxybutanoyl-[acyl-carrier-protein] hydro-lyase, EC 4.2.1.58, 4.2.1.59
   H2O + But-2-enoyl-[acyl-carrier protein] ⇌ (3R)-3-Hydroxybutanoyl-[acyl-carrier protein]  (intracellular)
   Genes: Elen_1985

20. Tetradecanoyl-[acyl-carrier protein]:malonyl-CoA C-acyltransferase(decarboxylating, oxoacyl- and enoyl-reducing and thioester-hydrolysing), EC 1.3.1.10, 2.3.1.85
   H(+) + trans-Tetradec-2-enoyl-[acp] + NADPH ⇌ NADP(+) + myristoyl-[acyl-carrier protein]  (intracellular)
   Genes: Elen_1989

21. Tetradecanoyl-[acyl-carrier protein]:malonyl-CoA C-acyltransferase(decarboxylating, oxoacyl- and enoyl-reducing), EC 1.3.1.9, 2.3.1.86
   H(+) + NADH(2-) + trans-Tetradec-2-enoyl-[acp] ⇌ myristoyl-[acyl-carrier protein] + NAD(+)  (intracellular)
   Genes: Elen_1989

22. Tetradecanoyl-[acyl-carrier protein]:malonyl-[acyl-carrier-protein] C-acyltransferase (decarboxylating), EC 2.3.1.179, 2.3.1.180, 2.3.1.41, 2.3.1.85, 2.3.1.86
   CO(2) + 3-oxopalmitoyl-[acyl-carrier protein] + holo-[acyl-carrier protein] ⇌ carboxyacetyl-[acyl-carrier protein] + myristoyl-[acyl-carrier protein]  (intracellular)
   Genes: Elen_1986

23. Acyl-[acyl-carrier-protein]:malonyl-[acyl-carrier-protein] C-acyltransferase (decarboxylating), EC 2.3.1.179, 2.3.1.180, 2.3.1.41, 2.3.1.85, 2.3.1.86
   acetyl-[acyl-carrier protein] + carboxyacetyl-[acyl-carrier protein] ⇌ acetoacetyl-[acyl-carrier protein] + CO(2) + holo-[acyl-carrier protein]  (intracellular)
   Genes: Elen_2888 or Elen_1986

24. acetyl-CoA:[acyl-carrier-protein] S-acetyltransferase, EC 2.3.1.179, 2.3.1.180, 2.3.1.38, 2.3.1.41, 2.3.1.85, 2.3.1.86
   CoA + acetyl-[acyl-carrier protein] ⇌ acetyl-CoA(4-) + holo-[acyl-carrier protein]  (intracellular)
   Genes: Elen_2888

25. dodecanoyl-[acyl-carrier-protein]:malonyl-[acyl-carrier-protein] C-acyltransferase (decarboxylating), EC 2.3.1.179, 2.3.1.180, 2.3.1.41, 2.3.1.85, 2.3.1.86
   CO(2) + 3-Oxotetradecanoyl-[acp] + holo-[acyl-carrier protein] ⇌ carboxyacetyl-[acyl-carrier protein] + a dodecanoyl-[acp]  (intracellular)
   Genes: Elen_1986

26. Dodecanoyl-[acyl-carrier protein]:malonyl-CoA C-acyltransferase(decarboxylating, oxoacyl- and enoyl-reducing), EC 1.3.1.9, 2.3.1.86
   H(+) + NADH(2-) + trans-Dodec-2-enoyl-[acp] ⇌ a dodecanoyl-[acp] + NAD(+)  (intracellular)
   Genes: Elen_1989

27. Dodecanoyl-[acyl-carrier protein]: malonyl-CoA C-acyltransferase(decarboxylating, oxoacyl- and enoyl-reducing and thioester-hydrolysing), EC 1.3.1.10, 2.3.1.85
   H(+) + trans-Dodec-2-enoyl-[acp] + NADPH ⇌ NADP(+) + a dodecanoyl-[acp]  (intracellular)
   Genes: Elen_1989

28. Dodecanoyl-[acyl-carrier-protein] hydrolase, EC 3.1.2.14, 3.1.2.21
   H2O + a dodecanoyl-[acp] ⇌ H(+) + laurate + holo-[acyl-carrier protein]  (intracellular)

29. Decanoyl-[acyl-carrier protein]:malonyl-[acyl-carrier-protein] C-acyltransferase (decarboxylating), EC 2.3.1.179, 2.3.1.180, 2.3.1.41, 2.3.1.85, 2.3.1.86
   CO(2) + 3-Oxododecanoyl-[acp] + holo-[acyl-carrier protein] ⇌ decanoyl-[acyl-carrier protein] + carboxyacetyl-[acyl-carrier protein]  (intracellular)
   Genes: Elen_1986

30. Decanoyl-[acyl-carrier protein]:malonyl-CoA C-acyltransferase(decarboxylating, oxoacyl- and enoyl-reducing), EC 1.3.1.9, 2.3.1.86
   H(+) + NADH(2-) + trans-Dec-2-enoyl-[acp] ⇌ decanoyl-[acyl-carrier protein] + NAD(+)  (intracellular)
   Genes: Elen_1989

31. Decanoyl-[acyl-carrier protein]:malonyl-CoA C-acyltransferase(decarboxylating, oxoacyl- and enoyl-reducing and thioester-hydrolysing), EC 1.3.1.10, 2.3.1.85
   H(+) + trans-Dec-2-enoyl-[acp] + NADPH ⇌ decanoyl-[acyl-carrier protein] + NADP(+)  (intracellular)
   Genes: Elen_1989

32. Octanoyl-[acyl-carrier protein]:malonyl-CoA C-acyltransferase(decarboxylating, oxoacyl- and enoyl-reducing and thioester-hydrolysing), EC 1.3.1.10, 2.3.1.85
   H(+) + trans-Oct-2-enoyl-[acp] + NADPH ⇌ NADP(+) + octanoyl-[acyl-carrier protein]  (intracellular)
   Genes: Elen_1989

33. Hexanoyl-[acyl-carrier protein]:oxoacyl- and enoyl-reducing and thioester-hydrolysing), EC 1.3.1.10, 2.3.1.85
   H(+) + trans-Hex-2-enoyl-[acp] + NADPH ⇌ Hexanoyl-[acp] + NADP(+)  (intracellular)
   Genes: Elen_1989

34. Hexanoyl-[acyl-carrier protein]:malonyl-CoA C-acyltransferase(decarboxylating, oxoacyl- and enoyl-reducing), EC 1.3.1.9, 2.3.1.86
   H(+) + NADH(2-) + trans-Hex-2-enoyl-[acp] ⇌ Hexanoyl-[acp] + NAD(+)  (intracellular)
   Genes: Elen_1989

35. hexanoyl-[acyl-carrier protein]:malonyl-[acyl-carrier-protein] C-acyltransferase (decarboxylating), EC 2.3.1.179, 2.3.1.180, 2.3.1.41, 2.3.1.85, 2.3.1.86
   CO(2) + 3-Oxooctanoyl-[acp] + holo-[acyl-carrier protein] ⇌ carboxyacetyl-[acyl-carrier protein] + Hexanoyl-[acp]  (intracellular)
   Genes: Elen_1986

36. Octanoyl-[acyl-carrier protein]:malonyl-[acyl-carrier-protein] C-acyltransferase (decarboxylating), EC 2.3.1.179, 2.3.1.180, 2.3.1.41, 2.3.1.85, 2.3.1.86
   CO(2) + 3-Oxodecanoyl-[acp] + holo-[acyl-carrier protein] ⇌ carboxyacetyl-[acyl-carrier protein] + octanoyl-[acyl-carrier protein]  (intracellular)
   Genes: Elen_1986

37. butyryl-[acyl-carrier protein]:malonyl-[acyl-carrier-protein] C-acyltransferase (decarboxylating), EC 2.3.1.179, 2.3.1.180, 2.3.1.41, 2.3.1.85, 2.3.1.86
   CO(2) + 3-Oxohexanoyl-[acp] + holo-[acyl-carrier protein] ⇌ carboxyacetyl-[acyl-carrier protein] + Butyryl-[acp]  (intracellular)
   Genes: Elen_1986

38. Butyryl-[acyl-carrier protein]:malonyl-CoA C-acyltransferase(decarboxylating, oxoacyl- and enoyl-reducing), EC 1.3.1.9, 2.3.1.86
   H(+) + NADH(2-) + But-2-enoyl-[acyl-carrier protein] ⇌ Butyryl-[acp] + NAD(+)  (intracellular)
   Genes: Elen_1989

39. Butyryl-[acyl-carrier protein]:malonyl-CoA C-acyltransferase(decarboxylating, oxoacyl- and enoyl-reducing and thioester-hydrolysing), EC 1.3.1.10
   H(+) + But-2-enoyl-[acyl-carrier protein] + NADPH ⇌ Butyryl-[acp] + NADP(+)  (intracellular)
   Genes: Elen_1989

40. Octanoyl-[acyl-carrier protein]:malonyl-CoA C-acyltransferase(decarboxylating, oxoacyl- and enoyl-reducing), EC 1.3.1.9, 2.3.1.86
   H(+) + NADH(2-) + trans-Oct-2-enoyl-[acp] ⇌ NAD(+) + octanoyl-[acyl-carrier protein]  (intracellular)
   Genes: Elen_1989

41. R07765, EC 1.3.1.93
   H(+) + NADH(2-) + (2E)-Octadecenoyl-[acp] ⇌ Octadecanoyl-[acyl-carrier protein] + NAD(+)  (intracellular)
   Genes: Elen_1989

42. Malonyl-CoA:[acyl-carrier-protein] S-malonyltransferase, EC 2.3.1.0, 2.3.1.39, 2.3.1.85, 2.3.1.86
   CoA + carboxyacetyl-[acyl-carrier protein] ⇌ malonyl-CoA(5-) + holo-[acyl-carrier protein]  (intracellular)
   Genes: Elen_1988

43. Acetyl-CoA:carbon-dioxide ligase (ADP-forming), EC 6.4.1.2
   H(+) + malonyl-CoA(5-) + ADP + phosphate ⇌ acetyl-CoA(4-) + ATP + bicarbonate  (intracellular)
   Genes: Elen_0175 or Elen_1984 or Elen_2541

Subsystem: Fatty acid biosynthesis